SRR9206067.asm1 (Gibbons-Lab/2021_microbiome_course_data): Transport, Outer Membrane Porin
Organism: an organism or community that the file does not name
77 reactions and 4 genes.
The model file names no subsystems; reactions are grouped by the subsystem or pathway that their identifiers have in BiGG, VMH, KEGG or MetaCyc, so a group may be only a fragment of its pathway.

- 2',3'-Cyclic AMP [extracellular space] <=> 2',3'-Cyclic AMP [periplasm]. 23cAMP transport via diffusion (extracellular to periplasm), no gene assigned.
- 2',3'-Cyclic CMP [extracellular space] <=> 2',3'-Cyclic CMP [periplasm]. 23cCMP transport via diffusion (extracellular to periplasm), no gene assigned.
- 2',3'-Cyclic GMP [extracellular space] <=> 2',3'-Cyclic GMP [periplasm]. 23cGMP transport via diffusion (extracellular to periplasm), no gene assigned.
- 2',3'-Cyclic UMP [extracellular space] <=> 2',3'-Cyclic UMP [periplasm]. 23cUMP transport via diffusion (extracellular to periplasm), no gene assigned.
- N-Acetyl-D-glucosamine [extracellular space] <=> N-Acetyl-D-glucosamine [periplasm]. N-Acetyl-D-glucosamine transport via diffusion (extracellular to periplasm), no gene assigned.
- Adenine [extracellular space] <=> Adenine [periplasm]. Adenine transport via diffusion (extracellular to periplasm), no gene assigned.
- 2-Aminoethylphosphonate [extracellular space] <=> 2-Aminoethylphosphonate [periplasm]. AEP transport via diffusion extracellular to periplasm, no gene assigned.
- L-Alanine [extracellular space] <=> L-Alanine [periplasm]. L-alanine transport via diffusion (extracellular to periplasm), no gene assigned.
- L-Arabinose [extracellular space] <=> L-Arabinose [periplasm]. L-arabinose transport via diffusion (extracellular to periplasm), no gene assigned.
- L-Asparagine [extracellular space] <=> L-Asparagine [periplasm]. L-asparagine transport via diffusion (extracellular to periplasm), no gene assigned.
- Cadmium [extracellular space] <=> Cadmium [periplasm]. Cadmium (Cd+2) transport via diffusion (extracellular to periplasm), no gene assigned.
- Choline [extracellular space] <=> Choline [periplasm]. Choline transport via diffusion (extracellular to periplasm), no gene assigned.
- Cellobiose [extracellular space] <=> Cellobiose [periplasm]. Cellobiose transport transport via diffusion extracellular to periplasm, no gene assigned.
- Chloride [extracellular space] <=> Chloride [periplasm]. Chloride (Cl-1) transport via diffusion (extracellular to periplasm), no gene assigned.
- Chloramphenicol [extracellular space] <=> Chloramphenicol [periplasm]. Chloramphenicol transport via diffusion (extracellular to periplasm), no gene assigned.
- CO2 [extracellular space] <=> CO2 [periplasm]. CO2 transport via diffusion (extracellular to periplasm), spontaneous (no gene).
- D-Alanine [extracellular space] <=> D-Alanine [periplasm]. D-Alanine transport via diffusion (extracellular to periplasm), no gene assigned.
- DAMP [extracellular space] <=> DAMP [periplasm]. DAMP transport via diffusion (extracellular to periplasm), no gene assigned.
- Decanoate (n-C10:0) [extracellular space] <=> Decanoate (n-C10:0) [periplasm]. Decanoate transport via diffusion (extracellular to periplasm), no gene assigned.
- DCMP [extracellular space] <=> DCMP [periplasm]. DCMP transport via diffusion (extracellular to periplasm), no gene assigned.
- DGMP [extracellular space] <=> DGMP [periplasm]. DGMP transport via diffusion (extracellular to periplasm), no gene assigned.
- DIMP C10H12N4O7P [extracellular space] <=> DIMP C10H12N4O7P [periplasm]. DIMP transport via diffusion (extracellular to periplasm), no gene assigned.
- Doxorubicin [extracellular space] <=> Doxorubicin [periplasm]. Doxorubicin transport via diffusion (extracellular to periplasm), no gene assigned.
- Deoxyribose [extracellular space] <=> Deoxyribose [periplasm]. Deoxyribose transport via diffusion extracellular to periplasm, no gene assigned.
- DTMP [extracellular space] <=> DTMP [periplasm]. DTMP transport via diffusion (extracellular to periplasm), no gene assigned.
- DUMP [extracellular space] <=> DUMP [periplasm]. DUMP transport via diffusion (extracellular to periplasm), no gene assigned.
- D-Lactate [extracellular space] <=> D-Lactate [periplasm]. D-lactate transport via diffusion (extracellular to periplasm), no gene assigned.
- Fe2+ [extracellular space] <=> Fe2+ [periplasm]. Iron (II) transport via diffusion (extracellular to periplasm), encoded by k141_20_61.
- D-Fructose [extracellular space] <=> D-Fructose [periplasm]. D-fructose transport via diffusion (extracellular to periplasm), no gene assigned.
- L-Fucose [extracellular space] <=> L-Fucose [periplasm]. L-fucose transport via diffusion (extracellular to periplasm), no gene assigned.
- Fusidic acid [extracellular space] <=> Fusidic acid [periplasm]. Fusidic acid transport via diffusion (extracellular to periplasm), no gene assigned.
- Beta D-Galactose [extracellular space] <=> Beta D-Galactose [periplasm]. Beta D-galactose transport via diffusion (extracellular to periplasm), no gene assigned.
- D-Glucuronate [extracellular space] <=> D-Glucuronate [periplasm]. D-glucuronat transport via diffusion (extracellular to periplasm), no gene assigned.
- L-Glutamine [extracellular space] <=> L-Glutamine [periplasm]. L-glutamine transport via diffusion (extracellular to periplasm), no gene assigned.
- Glycine betaine [extracellular space] <=> Glycine betaine [periplasm]. Glycine betaine transport via diffusion (extracellular to periplasm), no gene assigned.
- Glycerol 2-phosphate [extracellular space] <=> Glycerol 2-phosphate [periplasm]. Glycerol-2-phosphate transport via diffusion (extracellular to periplasm), no gene assigned.
- Glycolate [extracellular space] <=> Glycolate [periplasm]. Glycolate transport via diffusion (extracellular to periplasm), no gene assigned.
- Glycine [extracellular space] <=> Glycine [periplasm]. Glycine transport via diffusion (extracellular to periplasm), no gene assigned.
- Hydrogen peroxide [extracellular space] <=> Hydrogen peroxide [periplasm]. Hydrogen peroxide transport via diffusion (external), spontaneous (no gene).
- H2O [extracellular space] <=> H2O [periplasm]. H2O transport via diffusion (extracellular to periplasm), encoded by k141_38_99 (can also be spontaneous).
- Hexanoate (n-C6:0) [extracellular space] <=> Hexanoate (n-C6:0) [periplasm]. Hexanoate transport via diffusion (extracellular to periplasm), no gene assigned.
- L-Isoleucine [extracellular space] <=> L-Isoleucine [periplasm]. L-isoleucine transport via diffusion (extracellular to periplasm), no gene assigned.
- IMP [extracellular space] <=> IMP [periplasm]. IMP transport via diffusion (extracellular to periplasm), no gene assigned.
- Indole [extracellular space] <=> Indole [periplasm]. Indole transport via diffusion (extracellular to periplasm), no gene assigned.
- L-alanine-L-glutamate [extracellular space] <=> L-alanine-L-glutamate [periplasm]. L-alanyl-L-glutamate transport via diffusion (extracellular to periplasm), no gene assigned.
- Lactose [extracellular space] <=> Lactose [periplasm]. Lactose transport via diffusion (extracellular to periplasm), no gene assigned.
- L-Leucine [extracellular space] <=> L-Leucine [periplasm]. L-leucine transport via diffusion (extracellular to periplasm), no gene assigned.
- L-Lactate [extracellular space] <=> L-Lactate [periplasm]. L-lactate transport via diffusion (extracellular to periplasm), no gene assigned.
- 2(alpha-D-Mannosyl)-D-glycerate [extracellular space] <=> 2(alpha-D-Mannosyl)-D-glycerate [periplasm]. 2-O-alpha-mannosyl-D-glycerate transport via diffusion (extracellular to periplasm), no gene assigned.
- Methanol [extracellular space] <=> Methanol [periplasm]. Methanol transport via diffusion (extracellular to periplasm), spontaneous (no gene).
- L-Methionine [extracellular space] <=> L-Methionine [periplasm]. L-methionine transport via diffusion (extracellular to periplasm), no gene assigned.
- Magnesium [extracellular space] <=> Magnesium [periplasm]. Magnesium (Mg+2) transport via diffusion (extracellular to periplasm), encoded by k141_20_150.
- Ammonium [extracellular space] <=> Ammonium [periplasm]. Ammonia transport via diffusion (extracellular to periplasm), spontaneous (no gene).
- Nitrite [extracellular space] <=> Nitrite [periplasm]. Nitrite transport via diffusion (extracellular to periplasm), no gene assigned.
- Nitrate [extracellular space] <=> Nitrate [periplasm]. Nitrate transport via diffusion (extracellular to periplasm), no gene assigned.
- O2 [extracellular space] <=> O2 [periplasm]. Oxygen transport via diffusion (extracellular to periplasm), spontaneous (no gene).
- Octanoate (n-C8:0) [extracellular space] <=> Octanoate (n-C8:0) [periplasm]. Octanoate transport via diffusion (extracellular to periplasm), no gene assigned.
- Ornithine [extracellular space] <=> Ornithine [periplasm]. Ornithine transport via diffusion (extracellular to periplasm), no gene assigned.
- Phenylacetaldehyde [extracellular space] <=> Phenylacetaldehyde [periplasm]. Phenethylacetaldehyde transport via diffusion (extracellular to periplasm), no gene assigned.
- Phenethylamine [extracellular space] <=> Phenethylamine [periplasm]. Phenethylamine transport via diffusion (extracellular to periplasm), no gene assigned.
- Phosphonate [extracellular space] <=> Phosphonate [periplasm]. Phosphonate transport via diffusion (extracellular to periplasm), no gene assigned.
- L-Prolinylglycine [extracellular space] <=> L-Prolinylglycine [periplasm]. L-Prolinylglycine transport via diffusion (extracellular to periplasm), no gene assigned.
- L-Proline [extracellular space] <=> L-Proline [periplasm]. L-proline transport via diffusion (extracellular to periplasm), no gene assigned.
- O-Phospho-L-serine [extracellular space] <=> O-Phospho-L-serine [periplasm]. Phospho-L-serine transport via diffusion (extracellular to periplasm), no gene assigned.
- Putrescine [extracellular space] <=> Putrescine [periplasm]. Putrescine transport via diffusion (extracellular to periplasm), no gene assigned.
- Alpha-D-Ribose 5-phosphate [extracellular space] <=> Alpha-D-Ribose 5-phosphate [periplasm]. Ribose 5-phosphate transport via diffusion (extracellular to periplasm), no gene assigned.
- Raffinose [extracellular space] <=> Raffinose [periplasm]. Raffinose transport transport via diffusion extracellular to periplasm, no gene assigned.
- Selenate [extracellular space] <=> Selenate [periplasm]. Selenate transport via diffusion (extracellular to periplasm), no gene assigned.
- Sulfate [extracellular space] <=> Sulfate [periplasm]. Sulfate transport via diffusion (extracellular to periplasm), encoded by k141_3_20.
- L-Threonine O-3-phosphate [extracellular space] <=> L-Threonine O-3-phosphate [periplasm]. Phospho-L-threonine transport via diffusion (extracellular to periplasm), no gene assigned.
- Trehalose [extracellular space] <=> Trehalose [periplasm]. Trehalose transport via diffusion (extracellular to periplasm), no gene assigned.
- Tetracycline [extracellular space] <=> Tetracycline [periplasm]. Tetracycline transport via diffusion (extracellular to periplasm), no gene assigned.
- UDPglucose [extracellular space] <=> UDPglucose [periplasm]. UDPglucose transport via diffusion (extracellular to periplasm), no gene assigned.
- Urate [extracellular space] <=> Urate [periplasm]. Uric acid transport, no gene assigned.
- L-Valine [extracellular space] <=> L-Valine [periplasm]. L-valine transport via diffusion (extracellular to periplasm), no gene assigned.
- Xanthosine 5'-phosphate [extracellular space] <=> Xanthosine 5'-phosphate [periplasm]. XMP transport via diffusion (extracellular to periplasm), no gene assigned.
- D-Xylose [extracellular space] <=> D-Xylose [periplasm]. D-xylose transport via diffusion (extracellular to periplasm), no gene assigned.

Genes: k141_20_61, k141_38_99, k141_20_150, k141_3_20